Cardiolipin Biosynthesis CL(a-13:0/a-17:0/i-19:0/22:0) (SMP0418987)

Organism: Mus musculus
Category: Metabolite Pathway / Metabolic

Description:
Cardiolipin (CL) is an important component of the inner mitochondrial membrane where it constitutes about 20% of the total lipid composition. It is essential for the optimal function of numerous enzymes that are involved in mitochondrial energy metabolism (Wikipedia). Cardiolipin biosynthesis occurs mainly in the mitochondria, but there also exists an alternative synthesis route for CDP-diacylglycerol that takes place in the endoplasmic reticulum. This second route may supplement this pathway. All membrane-localized enzymes are coloured dark green in the image. First, dihydroxyacetone phosphate (or glycerone phosphate) from glycolysis is used by the cytosolic enzyme glycerol-3-phosphate dehydrogenase [NAD(+)] to synthesize sn-glycerol 3-phosphate. Second, the mitochondrial outer membrane enzyme glycerol-3-phosphate acyltransferase esterifies an acyl-group to the sn-1 position of sn-glycerol 3-phosphate to form 1-acyl-sn-glycerol 3-phosphate (lysophosphatidic acid or LPA). Third, the enzyme 1-acyl-sn-glycerol-3-phosphate acyltransferase converts LPA into phosphatidic acid (PA or 1,2-diacyl-sn-glycerol 3-phosphate) by esterifying an acyl-group to the sn-2 position of the glycerol backbone. PA is then transferred to the inner mitochondrial membrane to continue cardiolipin synthesis. Fourth, magnesium-dependent phosphatidate cytidylyltransferase catalyzes the conversion of PA into CDP-diacylglycerol. Fifth, CDP-diacylglycerol--glycerol-3-phosphate 3-phosphatidyltransferase synthesizes phosphatidylglycerophosphate (PGP). Sixth, phosphatidylglycerophosphatase and protein-tyrosine phosphatase dephosphorylates PGP to form phosphatidylglycerol (PG). Last, cardiolipin synthase catalyzes the synthesis of cardiolipin by transferring a phosphatidyl group from a second CDP-diacylglycerol to PG. It requires a divalent metal cation cofactor.

References:
PMID 3027100, PMID 3755721, PMID 3015943, PMID 1721057, PMID 16682971, PMID 16141072